A KEGG organism pathway
Organism: Roseateles sp. L2-2 (Prokaryotes > Bacteria > Betaproteobacteria > Roseateles)
Genes are placed on KEGG's reference pathway by orthology. The organism may not use every step.
Only part of this genome's gene assignments is listed here.

[Interactions and regulation (reference wiring, genes placed by orthology)]
- ampC inhibits beta-Lactam antibiotics.
- beta-Lactam antibiotics inhibits mrdA and ACQZ13_16185 [acrA].

[Genes]
- nagZ (ACQZ13_03130): beta-N-acetylhexosaminidase [K01207; EC 3.2.1.52]
- nagZ (ACQZ13_24830): beta-N-acetylhexosaminidase [K01207; EC 3.2.1.52]
- ampC (ACQZ13_17705): beta-lactamase class C [K01467; EC 3.5.2.6]
- ACQZ13_16185: efflux RND transporter periplasmic adaptor subunit [K03585]
- mrdA (ACQZ13_28430): penicillin-binding protein 2 [K05515; EC 3.4.16.4]

Name of this pathway: beta-Lactam resistance - Roseateles sp. L2-2
KEGG pathway rog01501
Class: Human Diseases > Drug resistance: antimicrobial

The beta-lactam antibiotics are the most widely used group of antibiotics, which exert their effect by interfering with the structural crosslinking of peptidoglycans in bacterial cell walls. Over the past decades, a rapid increase in the number of beta-lactam-resistant clinical isolates is observed. Bacterial resistance to beta-lactam antibiotics can be achieved by any of the following strategies: producing inactivating enzymes called beta-lactamases, altering the beta-lactam targets of penicillin-binding proteins (PBPs), reducing transport of beta-lactams into the periplasmic space via changes in porins, and using the mechanisms for exclusion of beta-lactams by way of efflux pumps. Resistance may result from intrinsic properties of organisms, through gene mutations, and through plasmid- and transposon-specified genes.
